Oscillatoria-nigro-viridis (paromita98/RECONSTRUCTION-OF-GENOME-SCALE-METABOLIC-MODEL): guanosine deoxyribonucleotides de novo biosynthesis II
Organism: an organism or community that the file does not name
12 reactions.

1. ATP:2'-deoxy-5-hydroxymethylcytidine-5'-diphosphate phosphotransferase, EC 2.7.4.6
   ATP + 2'-Deoxy-5-hydroxymethylcytidine-5'-diphosphate <-> ADP + 2'-Deoxy-5-hydroxymethylcytidine-5'-triphosphate  (cytosol)

2. ATP:UDP phosphotransferase, EC 2.7.4.6
   ATP + UDP <-> ADP + UTP  (cytosol)

3. ATP:GDP phosphotransferase, EC 2.7.4.6
   ATP + GDP <-> ADP + GTP  (cytosol)

4. ATP:nucleoside-diphosphate phosphotransferase, EC 2.7.4.6
   ATP + NDP <-> ADP + NTP  (cytosol)

5. ATP:CDP phosphotransferase, EC 2.7.4.6
   ATP + CDP <-> ADP + CTP  (cytosol)

6. ATP:IDP phosphotransferase, EC 2.7.4.6
   ATP + IDP <-> ADP + ITP  (cytosol)

7. ATP:dADP phosphotransferase, EC 2.7.4.6
   ATP + dADP <-> ADP + dATP  (cytosol)

8. ATP:dGDP phosphotransferase, EC 2.7.4.6
   ATP + dGDP <-> ADP + dGTP  (cytosol)

9. ATP:dTDP phosphotransferase, EC 2.7.4.6
   ATP + dTDP <-> ADP + TTP  (cytosol)

10. ATP:dCDP phosphotransferase, EC 2.7.4.6
   ATP + dCDP <-> ADP + dCTP  (cytosol)

11. ATP:dUDP phosphotransferase, EC 2.7.4.6
   ATP + dUDP <-> ADP + dUTP  (cytosol)

12. ATP:dIDP phosphotransferase, EC 2.7.4.6
   ATP + dIDP <-> ADP + dITP  (cytosol)